N-Glycan biosynthesis in Saccharothrix espanaensis (strain ATCC 51144 / DSM 44229 / JCM 9112 / NBRC 15066 / NRRL 15764)
Subsystem of Path2Models BMID000000142616, a genome-scale metabolic model of Saccharothrix espanaensis (strain ATCC 51144 / DSM 44229 / JCM 9112 / NBRC 15066 / NRRL 15764). It holds 1 reaction and 3 genes.
The model assigns no subsystems; reactions are grouped by the KEGG pathway of their KEGG reaction, so a group may be only a fragment of its pathway. Arrows are two-way because the pipeline did not curate directions.

reaction | equation | compartment | EC | gene rule | PMID
MNXR59218_i: GDPmannose:dolichyl-phosphate O-beta-D-mannosyltransferase | H(+) + GDP-alpha-D-mannose + Dolichyl phosphate <-> Dolichyl phosphate D-mannose + GDP(2-) | intracellular | 2.4.1.83 | BN6_10720 or BN6_43080 or BN6_59540 | -

Genes: BN6_10720, BN6_43080, BN6_59540